Cell Envelope Biosynthesis in an organism or community that the file does not name
Subsystem of SRR9205827.asm1 (Gibbons-Lab/2021_microbiome_course_data), a genome-scale metabolic model of an organism or community that the file does not name. It holds 44 reactions and 35 genes.
The model file names no subsystems; reactions are grouped by the subsystem or pathway that their identifiers have in BiGG, VMH, KEGG or MetaCyc, so a group may be only a fragment of its pathway.

- (R)-3-Hydroxyoctanoyl-[acyl-carrier protein] → H2O + Trans-Oct-2-enoyl-[acyl-carrier protein] in the cytosol. 3-hydroxyacyl-[acyl-carrier-protein] dehydratase (n-C8:0) (EC 2.3.1.-, 2.3.1.85, 2.3.1.86, 4.2.1.58, 4.2.1.59, 4.2.1.61), encoded by k141_84_69.
- H+ + Nicotinamide adenine dinucleotide - reduced + Trans-Oct-2-enoyl-[acyl-carrier protein] → Nicotinamide adenine dinucleotide + Octanoyl-ACP (n-C8:0ACP) in the cytosol. Enoyl-[acyl-carrier-protein] reductase (NADH) (n-C8:0) (EC 2.3.1.-), encoded by k141_33_15.
- H2O + Octanoyl-ACP (n-C8:0ACP) → Acyl carrier protein + H+ + Octanoate (n-C8:0) in the cytosol. Fatty-acyl-ACP hydrolase (EC 3.1.2.21), no gene assigned.
- Acyl carrier protein + ATP + Tetradecenoate (n-C14:1) → AMP + Diphosphate + Cis-tetradec-7-enoyl-[acyl-carrier protein] (n-C14:1) in the cytosol. Acyl-[acyl-carrier-protein] synthetase  (n-C14:1) (EC 6.2.1.20), encoded by k141_72_11 or k141_96_283 or (k141_129_171 and k141_72_11) or (k141_46_6 and k141_72_11).
- Acyl carrier protein + ATP + Hexadecenoate (n-C16:1) → AMP + Cis-hexadec-9-enoyl-[acyl-carrier protein] (n-C16:1) + Diphosphate in the cytosol. Acyl-[acyl-carrier-protein] synthetase  (n-C16:1), encoded by k141_72_11 or k141_96_283 or (k141_129_171 and k141_72_11) or (k141_46_6 and k141_72_11).
- Acyl carrier protein + ATP + Dodecanoate (n-C12:0) → AMP + Dodecanoyl-ACP (n-C12:0ACP) + Diphosphate in the cytosol. Acyl-[acyl-carrier-protein] synthetase  (n-C12:0) (EC 6.2.1.), encoded by k141_72_11 or k141_96_283 or (k141_129_171 and k141_72_11) or (k141_46_6 and k141_72_11).
- Acyl carrier protein + ATP + Octanoate (n-C8:0) → AMP + Octanoyl-ACP (n-C8:0ACP) + Diphosphate in the cytosol. Acyl-[acyl-carrier-protein] synthetase  (n-C8:0) (EC 6.2.1.), encoded by k141_72_11 or k141_96_283 or (k141_129_171 and k141_72_11) or (k141_46_6 and k141_72_11).
- 2 D-Alanine + ATP ⇌ ADP + D-Alanyl-D-alanine + H+ + Phosphate in the cytosol. D-alanine-D-alanine ligase (reversible) (EC 6.3.2.4), encoded by k141_40_153 or k141_72_356.
- D-Alanyl-D-alanine + ATP + UDP-N-acetylmuramoyl-L-alanyl-D-gamma-glutamyl-meso-2,6-diaminopimelate → ADP + H+ + Phosphate + UDP-N-acetylmuramoyl-L-alanyl-D-glutamyl-meso-2,6-diaminopimeloyl-D-alanyl-D-alanine in the cytosol. UDP-N-acetylmuramoyl-L-alanyl-D-glutamyl-meso-2,6-diaminopimeloyl-D-alanyl-D-alanine synthetase (EC 6.3.2.10), encoded by k141_72_292.
- Undecaprenyl phosphate + UDP-N-acetylmuramoyl-L-alanyl-D-glutamyl-meso-2,6-diaminopimeloyl-D-alanyl-D-alanine → Undecaprenyl-diphospho-N-acetylmuramoyl-L-alanyl-D-glutamyl-meso-2,6-diaminopimeloyl-D-alanyl-D-alanine + UMP in the cytosol. Phospho-N-acetylmuramoyl-pentapeptide-transferase (meso-2,6-diaminopimelate) (EC 2.7.8.13), encoded by k141_72_109.
- UDP-N-acetyl-D-glucosamine + Undecaprenyl-diphospho-N-acetylmuramoyl-L-alanyl-D-glutamyl-meso-2,6-diaminopimeloyl-D-alanyl-D-alanine → H+ + Undecaprenyl-diphospho-N-acetylmuramoyl-(N-acetylglucosamine)-L-ala-D-glu-meso-2,6-diaminopimeloyl-D-ala-D-ala + UDP in the cytosol. UDP-N-acetylglucosamine-N-acetylmuramyl-(pentapeptide)pyrophosphoryl-undecaprenol N-acetylglucosamine transferase (EC 2.4.1.227), encoded by k141_72_106.
- ATP [cytosol] + Coenzyme A [cytosol] + Decanoate (n-C10:0) [periplasm] + H+ [periplasm] → AMP [cytosol] + Decanoyl-CoA (n-C10:0CoA) [cytosol] + H+ [cytosol] + Diphosphate [cytosol]. Fatty-acid-CoA ligase (decanoate transport via vectoral Co-A coupling), encoded by k141_114_351 or k141_4_333 or k141_72_407 or k141_96_283.
- Decanoyl-CoA (n-C10:0CoA) + H2O → Coenzyme A + Decanoate (n-C10:0) + H+ in the cytosol. Fatty-acid-CoA thioesterase (decanoate) (EC 3.1.2.2), no gene assigned.
- ATP [cytosol] + Coenzyme A [cytosol] + Dodecanoate (n-C12:0) [periplasm] + H+ [periplasm] → AMP [cytosol] + Dodecanoyl-CoA (n-C12:0CoA) [cytosol] + H+ [cytosol] + Diphosphate [cytosol]. Fatty-acid-CoA ligase (dodecanoate transport via vectoral Co-A coupling), encoded by k141_114_351 or k141_4_333 or k141_72_407 or k141_96_283.
- Dodecanoyl-CoA (n-C12:0CoA) + H2O → Coenzyme A + Dodecanoate (n-C12:0) + H+ in the cytosol. Fatty-acid-CoA thioesterase (dodecanoate) (EC 3.1.2.2), no gene assigned.
- ATP [cytosol] + Coenzyme A [cytosol] + H+ [periplasm] + Tetradecanoate (n-C14:0) [periplasm] → AMP [cytosol] + H+ [cytosol] + Diphosphate [cytosol] + Tetradecanoyl-CoA (n-C14:0CoA) [cytosol]. Fatty-acid-CoA ligase (tetradecanoate transport via vectoral Co-A coupling), encoded by k141_114_351 or k141_4_333 or k141_72_407 or k141_96_283.
- H2O + Tetradecanoyl-CoA (n-C14:0CoA) → Coenzyme A + H+ + Tetradecanoate (n-C14:0) in the cytosol. Fatty-acid-CoA thioesterase (tetradecanoate) (EC 3.1.2.2), no gene assigned.
- ATP [cytosol] + Coenzyme A [cytosol] + H+ [periplasm] + Tetradecenoate (n-C14:1) [periplasm] → AMP [cytosol] + H+ [cytosol] + Diphosphate [cytosol] + Tetradecenoyl-CoA (n-C14:1CoA) [cytosol]. Fatty-acid-CoA ligase (tetradecenoate transport via vectoral Co-A coupling), encoded by k141_114_351 or k141_4_333 or k141_72_407 or k141_96_283.
- H2O + Tetradecenoyl-CoA (n-C14:1CoA) → Coenzyme A + H+ + Tetradecenoate (n-C14:1) in the cytosol. Fatty-acid-CoA thioesterase (tetradecenoate), no gene assigned.
- ATP [cytosol] + Coenzyme A [cytosol] + H+ [periplasm] + Hexadecanoate (n-C16:0) [periplasm] → AMP [cytosol] + H+ [cytosol] + Palmitoyl-CoA (n-C16:0CoA) [cytosol] + Diphosphate [cytosol]. Fatty-acid-CoA ligase (hexadecanoate transport via vectoral Co-A coupling), encoded by k141_114_351 or k141_4_333 or k141_72_407 or k141_96_283.
- H2O + Palmitoyl-CoA (n-C16:0CoA) → Coenzyme A + H+ + Hexadecanoate (n-C16:0) in the cytosol. Fatty-acid-CoA thioesterase (hexadecanoate) (EC 3.1.2.2, 3.1.2.22), no gene assigned.
- ATP [cytosol] + Coenzyme A [cytosol] + H+ [periplasm] + Hexadecenoate (n-C16:1) [periplasm] → AMP [cytosol] + H+ [cytosol] + Hexadecenoyl-CoA (n-C16:1CoA) [cytosol] + Diphosphate [cytosol]. Fatty-acid-CoA ligase (hexadecenoate transport via vectoral Co-A coupling), encoded by k141_114_351 or k141_4_333 or k141_72_407 or k141_96_283.
- H2O + Hexadecenoyl-CoA (n-C16:1CoA) → Coenzyme A + H+ + Hexadecenoate (n-C16:1) in the cytosol. Fatty-acid-CoA thioesterase (hexadecenoate), no gene assigned.
- ATP [cytosol] + Coenzyme A [cytosol] + H+ [periplasm] + Octadecanoate (n-C18:0) [periplasm] → AMP [cytosol] + H+ [cytosol] + Diphosphate [cytosol] + Stearoyl-CoA (n-C18:0CoA) [cytosol]. Fatty-acid-CoA ligase (octadecanoate transport via vectoral Co-A coupling), encoded by k141_114_351 or k141_4_333 or k141_72_407 or k141_96_283.
- ATP [cytosol] + Coenzyme A [cytosol] + H+ [periplasm] + Octadecenoate (n-C18:1) [periplasm] → AMP [cytosol] + H+ [cytosol] + Octadecenoyl-CoA (n-C18:1CoA) [cytosol] + Diphosphate [cytosol]. Fatty-acid-CoA ligase (octadecenoate transport via vectoral Co-A coupling), encoded by k141_114_351 or k141_4_333 or k141_72_407 or k141_96_283.
- H2O + Octadecenoyl-CoA (n-C18:1CoA) → Coenzyme A + H+ + Octadecenoate (n-C18:1) in the cytosol. Fatty-acid-CoA thioesterase (octadecenoate), no gene assigned.
- ATP [cytosol] + Coenzyme A [cytosol] + H+ [periplasm] + Hexanoate (n-C6:0) [periplasm] → AMP [cytosol] + H+ [cytosol] + Hexanoyl-CoA (n-C6:0CoA) [cytosol] + Diphosphate [cytosol]. Fatty-acid-CoA ligase (hexanoate transport via vectoral Co-A coupling), encoded by k141_114_351 or k141_4_333 or k141_72_407 or k141_96_283.
- H2O + Hexanoyl-CoA (n-C6:0CoA) → Coenzyme A + H+ + Hexanoate (n-C6:0) in the cytosol. Fatty-acid-CoA thioesterase (hexanoate), no gene assigned.
- ATP [cytosol] + Coenzyme A [cytosol] + H+ [periplasm] + Octanoate (n-C8:0) [periplasm] → AMP [cytosol] + H+ [cytosol] + Octanoyl-CoA (n-C8:0CoA) [cytosol] + Diphosphate [cytosol]. Fatty-acid-CoA ligase (octanoate transport via vectoral Co-A coupling), encoded by k141_114_351 or k141_4_333 or k141_72_407 or k141_96_283.
- Acetyl-CoA + D-Glucosamine 1-phosphate → N-Acetyl-D-glucosamine 1-phosphate + Coenzyme A + H+ in the cytosol. Glucosamine-1-phosphate N-acetyltransferase (EC 2.3.1.157, 2.3.1.4), encoded by k141_140_94 or k141_23_59 or k141_40_130 or k141_96_210.
- N-Acetyl-D-glucosamine 1-phosphate + H+ + UTP → Diphosphate + UDP-N-acetyl-D-glucosamine in the cytosol. UDP-N-acetylglucosamine diphosphorylase (EC 2.7.7.23), encoded by k141_140_94 or k141_23_59 or k141_40_130 or k141_96_210.
- Phosphoenolpyruvate + UDP-N-acetyl-D-glucosamine → Phosphate + UDP-N-acetyl-3-O-(1-carboxyvinyl)-D-glucosamine in the cytosol. UDP-N-acetylglucosamine 1-carboxyvinyltransferase (EC 2.5.1.7), encoded by k141_36_113.
- H+ + Nicotinamide adenine dinucleotide phosphate - reduced + UDP-N-acetyl-3-O-(1-carboxyvinyl)-D-glucosamine → Nicotinamide adenine dinucleotide phosphate + UDP-N-acetylmuramate in the cytosol. UDP-N-acetylenolpyruvoylglucosamine reductase (EC 1.3.1.98), encoded by k141_40_12 or k141_96_197.
- L-Alanine + ATP + UDP-N-acetylmuramate → ADP + H+ + Phosphate + UDP-N-acetylmuramoyl-L-alanine in the cytosol. UDP-N-acetylmuramoyl-L-alanine synthetase (EC 6.3.2.8), encoded by k141_72_105 or k141_72_108.
- ATP + D-Glutamate + UDP-N-acetylmuramoyl-L-alanine → ADP + H+ + Phosphate + UDP-N-acetylmuramoyl-L-alanyl-D-glutamate in the cytosol. UDP-N-acetylmuramoyl-L-alanyl-D-glutamate synthetase (EC 6.3.2.9), encoded by k141_72_108.
- Meso-2,6-Diaminoheptanedioate + ATP + UDP-N-acetylmuramoyl-L-alanyl-D-glutamate → ADP + H+ + Phosphate + UDP-N-acetylmuramoyl-L-alanyl-D-gamma-glutamyl-meso-2,6-diaminopimelate in the cytosol. UDP-N-acetylmuramoyl-L-alanyl-D-glutamyl-meso-2,6-diaminopimelate synthetase (EC 6.3.2.13), encoded by k141_72_110.
- D-Glucose 1-phosphate + H+ + UTP → Diphosphate + UDPglucose in the cytosol. UTP-glucose-1-phosphate uridylyltransferase (irreversible) (EC 2.7.7.64, 2.7.7.9), encoded by k141_140_94 or k141_9_61.
- D-Fructose 6-phosphate + L-Glutamine → D-Glucosamine 6-phosphate + L-Glutamate in the cytosol. Glutamine-fructose-6-phosphate transaminase (EC 2.6.1.16), encoded by k141_96_111.
- D-Glucosamine 1-phosphate ⇌ D-Glucosamine 6-phosphate in the cytosol. Phosphoglucosamine mutase (EC 5.4.2.10), encoded by k141_107_168 or k141_33_6.
- D-Glutamate ⇌ L-Glutamate in the cytosol. Glutamate racemase (EC 5.1.1.3), encoded by k141_72_367.
- GDP + H+ + D-Mannose 1-phosphate → GDP-D-mannose + Phosphate in the cytosol. Mannose-1-phosphate guanylyltransferase (GDP) (EC 2.7.7.22), encoded by k141_4_334 or k141_96_121 or k141_96_154.
- H2O + 1D-myo-Inositol 1-phosphate → Myo-Inositol + Phosphate in the cytosol. Myo-inositol 1-phosphatase (EC 3.1.3.25), encoded by k141_4_300.
- H2O + Undecaprenyl diphosphate → H+ + Phosphate + Undecaprenyl phosphate in the cytosol. Undecaprenyl-diphosphatase, encoded by k141_60_7 or k141_99_113.
- H2O + Undecaprenyl diphosphate → H+ + Phosphate + Undecaprenyl phosphate in the extracellular space. Undecaprenyl-diphosphatase (periplasm), encoded by k141_99_113.